Arginine and proline metabolism in Comamonas terrae
Subsystem of 673548.0 (lanl/friendlyNets), a genome-scale metabolic model of Comamonas terrae. It holds 25 reactions and 29 genes.
The model file names no subsystems; reactions are grouped by the subsystem or pathway that their identifiers have in BiGG, VMH, KEGG or MetaCyc, so a group may be only a fragment of its pathway.

- Creatinine + H2O + H+ ⇌ N-Methylhydantoin + NH3 in the cytosol. Creatinine iminohydrolase (EC 3.5.4.1, 3.5.4.21), encoded by Cte04_RS14875 [WP_083526686.1].
- 2-Oxoglutarate + N-Acetylornithine ⇌ 2-Acetamido-5-oxopentanoate + L-Glutamate in the cytosol. N2-Acetyl-L-ornithine:2-oxoglutarate aminotransferase (EC 2.6.1.11), encoded by Cte04_RS11285 [WP_066476843.1].
- ATP + L-Glutamate → L-Glutamyl 5-phosphate + ADP in the cytosol. ATP:L-glutamate 5-phosphotransferase (EC 2.7.2.11), encoded by proB [WP_066473362.1].
- NADPH + H+ + L-Glutamyl 5-phosphate → L-Glutamate5-semialdehyde + NADP + Phosphate in the cytosol. L-glutamate-5-semialdehyde:NADP+ 5-oxidoreductase (phosphorylating) (EC 1.2.1.41), encoded by Cte04_RS16735 [WP_066480855.1].
- H2O + NAD + L-Glutamate5-semialdehyde → NADH + L-Glutamate + 2 H+ in the cytosol. L-Glutamate 5-semialdehyde:NAD+ oxidoreductase (EC 1.2.1.88, 1.5.1.12), encoded by putA [WP_066479674.1].
- Acetyl-CoA + L-Glutamate → N-Acetyl-L-glutamate + CoA + H+ in the cytosol. Acetyl-CoA:L-glutamate N-acetyltransferase (EC 2.3.1.1), encoded by argA [WP_066470126.1] or argJ [WP_066473405.1] or Cte04_RS12135 [WP_066477649.1] or Cte04_RS04090 [WP_083526499.1] or Cte04_RS08275 [WP_066475251.1] or Cte04_RS08665 [WP_066475501.1] or Cte04_RS02885 [WP_066471390.1] or Cte04_RS06860 [WP_066474376.1] or Cte04_RS08940 [WP_066475609.1].
- N-Acetylornithine + L-Glutamate ⇌ Ornithine + N-Acetyl-L-glutamate in the cytosol. N2-Acetyl-L-ornithine:L-glutamate N-acetyltransferase (EC 2.3.1.35), encoded by argJ [WP_066473405.1].
- Ornithine + H+ → Putrescine + CO2 in the cytosol. L-ornithine carboxy-lyase (putrescine-forming) (EC 4.1.1.17), encoded by Cte04_RS01135 [WP_066470351.1].
- NADPH + H+ + Putrescine + L-Aspartate4-semialdehyde → H2O + NADP + (2S)-2-amino-5-[(3-aminopropyl)amino]pentanoate in the cytosol. carboxyspermidine:NADP+ oxidoreductase (EC 1.5.1.-, 1.5.1.43), no gene assigned.
- (2S)-2-amino-5-[(3-aminopropyl)amino]pentanoate + H+ → CO2 + Spermidine in the cytosol. carboxyspermidine carboxy-lyase (spermidine-forming) (EC 4.1.1.-, 4.1.1.96), no gene assigned.
- Ornithine → NH3 + L-Proline in the cytosol. L-ornithine ammonia-lyase (cyclizing; L-proline-forming) (EC 4.3.1.12), encoded by ocd [WP_066476089.1] or Cte04_RS11425 [WP_066476928.1].
- FAD + L-Proline ⇌ 1-Pyrroline-5-carboxylate + FADH2 in the cytosol. Proline dehydrogenase (EC 1.5.99.8), encoded by putA [WP_066479674.1].
- NADP + L-Proline ⇌ NADPH + 2 H+ + 1-Pyrroline-5-carboxylate in the cytosol. L-Proline:NADP+ 5-oxidoreductase (EC 1.5.1.2), encoded by proC [WP_066475600.1].
- NAD + L-Proline ⇌ NADH + 2 H+ + 1-Pyrroline-5-carboxylate in the cytosol. L-Proline:NAD+ 5-oxidoreductase (EC 1.5.1.2), encoded by proC [WP_066475600.1].
- H2O + N-Acetylornithine ⇌ Acetate + Ornithine in the cytosol. N2-Acetyl-L-ornithine amidohydrolase (EC 3.5.1.14, 3.5.1.16), encoded by Cte04_RS09535 [WP_066475845.1] or Cte04_RS06930 [WP_066474415.1] or Cte04_RS09715 [WP_066475903.1].
- N-Acetyl-L-citrulline + H2O ⇌ Acetate + Citrulline in the cytosol. N-acetyl-L-citrulline amidohydrolase (EC 3.5.1.16), encoded by Cte04_RS09535 [WP_066475845.1] or Cte04_RS06930 [WP_066474415.1] or Cte04_RS09715 [WP_066475903.1].
- Ornithine + Carbamoylphosphate → Phosphate + H+ + Citrulline in the cytosol. Carbamoyl-phosphate:L-ornithine carbamoyltransferase (EC 2.1.3.3), encoded by WP_066477143.1.
- ATP + N-Acetyl-L-glutamate ⇌ n-acetylglutamyl-phosphate + ADP in the cytosol. ATP:N-acetyl-L-glutamate 5-phosphotransferase (EC 2.7.2.8), encoded by argB [WP_066476004.1].
- NADPH + H+ + n-acetylglutamyl-phosphate → NADP + Phosphate + 2-Acetamido-5-oxopentanoate in the cytosol. N-acetyl-L-glutamate-5-semialdehyde:NADP+ 5-oxidoreductase (phosphrylating) (EC 1.2.1.38), encoded by argC [WP_066474193.1].
- L-Glutamate5-semialdehyde → H2O + H+ + 1-Pyrroline-5-carboxylate in the cytosol. L-glutamate 5-semialdehyde dehydratase (spontaneous), no gene assigned.
- L-Arginine + H+ → Agmatine + CO2 in the cytosol. L-arginine carboxy-lyase (agmatine-forming) (EC 4.1.1.19), encoded by Cte04_RS01135 [WP_066470351.1].
- H2O + L-Arginine → Ornithine + Urea in the cytosol. L-Arginine amidinohydrolase (EC 3.5.3.1), encoded by rocF [WP_245633340.1].
- 4-Aminobutanal + H2O + NADP → NADPH + 2 H+ + GABA in the cytosol. 4-Aminobutyraldehyde:NAD+ oxidoreductase (EC 1.2.1.3), encoded by Cte04_RS04095 [WP_066472463.1] or Cte04_RS14385 [WP_066479115.1] or Cte04_RS16965 [WP_066480937.1].
- H2O + NAD + 4-Aminobutanal → NADH + 2 H+ + GABA in the cytosol. 4-aminobutanal:NAD+ 1-oxidoreductase (EC 1.2.1.-, 1.2.1.19, 1.2.1.3), encoded by Cte04_RS04095 [WP_066472463.1] or Cte04_RS14385 [WP_066479115.1] or Cte04_RS16965 [WP_066480937.1].
- Allophanate + H2O + 3 H+ → 2 CO2 + 2 NH3 in the cytosol. Urea-1-carboxylate amidohydrolase (EC 3.5.1.54), encoded by Cte04_RS14760 [WP_066479873.1] and Cte04_RS14760 [WP_066479873.1].